Histidine metabolism in an organism or community that the file does not name
Subsystem of bin_7_acI-B2 (celawson87/reverseEcology), a genome-scale metabolic model of an organism or community that the file does not name. It holds 11 reactions and 13 genes.
The model file names no subsystems; reactions are grouped by the subsystem or pathway that their identifiers have in BiGG, VMH, KEGG or MetaCyc, so a group may be only a fragment of its pathway.

1. L-Histidinol-phosphate phosphohydrolase (rxn02160_c), EC 3.1.3.15
   H2O + L-histidinol-phosphate -> Phosphate + H+ + L-Histidinol  (cytosol)
   Genes: bin_7_acI-B2_CDS_3224

2. L-Histidinol:NAD+ oxidoreductase (rxn02159_c), EC 1.1.1.23
   NAD + L-Histidinol <-> NADH + H+ + L-Histidinal  (cytosol)
   Genes: bin_7_acI-B2_CDS_3623

3. L-Histidinal:NAD+ oxidoreductase (rxn00863_c), EC 1.1.1.23
   H2O + NAD + L-Histidinal -> NADH + 2 H+ + L-Histidine  (cytosol)
   Genes: bin_7_acI-B2_CDS_3623

4. L-Histidine ammonia-lyase (rxn00867_c), EC 4.3.1.3
   L-Histidine -> NH3 + Urocanate  (cytosol)
   Genes: bin_7_acI-B2_CDS_2884

5. 4,5-Dihydro-4-oxo-5-imidazolepropanoate hydro-lyase (rxn02085_c), EC 4.2.1.49
   4-Imidazolone-5-propanoate <-> H2O + Urocanate  (cytosol)
   Genes: bin_7_acI-B2_CDS_2882

6. Imidazole acetaldehyde:NAD+ oxidoreductase (rxn02853_c), EC 1.2.1.3
   H2O + NAD + Imidazole acetaldehyde -> NADH + 2 H+ + 4-Imidazoleacetate  (cytosol)
   Genes: bin_7_acI-B2_CDS_3127 or bin_7_acI-B2_CDS_2827 or bin_7_acI-B2_CDS_2310 or bin_7_acI-B2_CDS_2582

7. 4-imidazolone-5-propanoate amidohydrolase (rxn01642_c), EC 3.5.2.7
   H2O + 4-Imidazolone-5-propanoate -> N-Formimino-L-glutamate  (cytosol)
   Genes: bin_7_acI-B2_CDS_2883

8. 5-Amino-2-oxopentanoate:2-oxoglutarate aminotransferase (rxn02320_c), EC 2.6.1.9
   2-Oxoglutarate + L-histidinol-phosphate <-> L-Glutamate + imidazole acetol-phosphate  (cytosol)
   Genes: bin_7_acI-B2_CDS_3624 and unknown gene

9. N-Formimino-L-glutamate formiminohydrolase (rxn01639_c), EC 3.5.3.8
   L-Glutamate + Formamide -> H2O + N-Formimino-L-glutamate  (cytosol)
   Genes: bin_7_acI-B2_CDS_2885

10. Imidazole-glycerol-3-phosphate synthase (rxn03135_c), EC 2.4.2.-, 4.1.3.-, 4.3.2.10
   L-Glutamine + phosphoribulosylformimino-AICAR-phosphate -> L-Glutamate + H+ + D-erythro-imidazol-glycerol-phosphate + AICAR  (cytosol)
   Genes: unknown gene and bin_7_acI-B2_CDS_3626

11. D-erythro-1-(Imidazol-4-yl)glycerol 3-phosphate hydro-lyase (rxn02473_c), EC 4.2.1.19
   D-erythro-imidazol-glycerol-phosphate -> H2O + imidazole acetol-phosphate  (cytosol)
   Genes: bin_7_acI-B2_CDS_3625

Genes: bin_7_acI-B2_CDS_3224, bin_7_acI-B2_CDS_3127, bin_7_acI-B2_CDS_2827, bin_7_acI-B2_CDS_2310, bin_7_acI-B2_CDS_2582, bin_7_acI-B2_CDS_2883, bin_7_acI-B2_CDS_3624, bin_7_acI-B2_CDS_3623, bin_7_acI-B2_CDS_3625, bin_7_acI-B2_CDS_2885, bin_7_acI-B2_CDS_2882, bin_7_acI-B2_CDS_2884, bin_7_acI-B2_CDS_3626